Cardiolipin Biosynthesis CL(a-13:0/i-20:0/i-24:0/i-19:0)[rac] (SMP0579175)

Organism: Bos taurus
Category: Metabolite Pathway / Metabolic
Propagated by homology from SMP0478106

Description
Cardiolipin (CL) is an important component of the inner mitochondrial membrane where it constitutes about 20% of the total lipid composition. It is essential for the optimal function of numerous enzymes that are involved in mitochondrial energy metabolism (Wikipedia). Cardiolipin biosynthesis occurs mainly in the mitochondria, but there also exists an alternative synthesis route for CDP-diacylglycerol that takes place in the endoplasmic reticulum. This second route may supplement this pathway. All membrane-localized enzymes are coloured dark green in the image. First, dihydroxyacetone phosphate (or glycerone phosphate) from glycolysis is used by the cytosolic enzyme glycerol-3-phosphate dehydrogenase [NAD(+)] to synthesize sn-glycerol 3-phosphate. Second, the mitochondrial outer membrane enzyme glycerol-3-phosphate acyltransferase esterifies an acyl-group to the sn-1 position of sn-glycerol 3-phosphate to form 1-acyl-sn-glycerol 3-phosphate (lysophosphatidic acid or LPA). Third, the enzyme 1-acyl-sn-glycerol-3-phosphate acyltransferase converts LPA into phosphatidic acid (PA or 1,2-diacyl-sn-glycerol 3-phosphate) by esterifying an acyl-group to the sn-2 position of the glycerol backbone. PA is then transferred to the inner mitochondrial membrane to continue cardiolipin synthesis. Fourth, magnesium-dependent phosphatidate cytidylyltransferase catalyzes the conversion of PA into CDP-diacylglycerol. Fifth, CDP-diacylglycerol--glycerol-3-phosphate 3-phosphatidyltransferase synthesizes phosphatidylglycerophosphate (PGP). Sixth, phosphatidylglycerophosphatase and protein-tyrosine phosphatase dephosphorylates PGP to form phosphatidylglycerol (PG). Last, cardiolipin synthase catalyzes the synthesis of cardiolipin by transferring a phosphatidyl group from a second CDP-diacylglycerol to PG. It requires a divalent metal cation cofactor.

Proteins
Glycerol-3-phosphate dehydrogenase [NAD(+)], cytoplasmic (GPD1, Q5EA88); Glycerol-3-phosphate dehydrogenase [NAD(+)], cytoplasmic (GPD1, Q2HJE6); Phosphatidate cytidylyltransferase 2 (CDS2, A0JNC1); CDP-diacylglycerol--glycerol-3-phosphate 3-phosphatidyltransferase, mitochondrial (PGS1, Q2KJ28); Glycerol-3-phosphate acyltransferase; 1-Acyl-sn-glycerol-3-phosphate acyltransferase epsilon; Phosphatidylglycerophosphatase and protein-tyrosine phosphatase 1; Cardiolipin synthase

Genes in the diagram
GPAM, AGPAT4, PTPMT1, CRLS1

Metabolites
Anteisotridecanoyl-CoA; CDP-DG(a-13:0/i-20:0); CDP-DG(i-24:0/i-19:0); Coenzyme A; Cytidine monophosphate; Cytidine triphosphate; Dihydroxyacetone phosphate; Glycerol 3-phosphate; Hydrogen Ion; Isoeicosanoyl-CoA; LysoPA(a-13:0/0:0); NAD; NADH; PA(a-13:0/i-20:0); PG(16:0/16:0); PGP(a-13:0/i-20:0); Phosphate; Pyrophosphate; Water

Reactions among these elements
1. Dihydroxyacetone phosphate + NADH => Glycerol 3-phosphate + NAD; enzyme: Glycerol-3-phosphate dehydrogenase [NAD(+)], cytoplasmic (GPD1)
2. Anteisotridecanoyl-CoA + Glycerol 3-phosphate => Coenzyme A + LysoPA(a-13:0/0:0); enzyme: Glycerol-3-phosphate acyltransferase
3. LysoPA(a-13:0/0:0) + Isoeicosanoyl-CoA => PA(a-13:0/i-20:0) + Coenzyme A; enzyme: 1-Acyl-sn-glycerol-3-phosphate acyltransferase epsilon
4. Cytidine triphosphate + PA(a-13:0/i-20:0) => Pyrophosphate + CDP-DG(a-13:0/i-20:0); enzyme: Phosphatidate cytidylyltransferase 2
5. CDP-DG(a-13:0/i-20:0) + Glycerol 3-phosphate => PGP(a-13:0/i-20:0) + Cytidine monophosphate; enzyme: CDP-diacylglycerol--glycerol-3-phosphate 3-phosphatidyltransferase, mitochondrial

References
PMID 16305752, PMID 16276094, PMID 19393038